KBase model GCF_000276685.1: Vitamin B6 metabolism
Organism: Taylorella equigenitalis ATCC 35865
8 reactions and 6 genes.
The model file names no subsystems; reactions are grouped by the subsystem or pathway that their identifiers have in BiGG, VMH, KEGG or MetaCyc, so a group may be only a fragment of its pathway.

- 1-deoxy-D-xylulose5-phosphate + 3-Amino-2-oxopropyl phosphate => 2 H2O + Phosphate + H+ + Pyridoxine phosphate in the cytosol. pyridoxine 5'-phosphate synthase (EC 2.6.99.2), encoded by KUI_RS04135.
- O2 + Pyridoxine phosphate => Pyridoxal phosphate + H2O2 in the cytosol. Pyridoxine 5-phosphate:oxygen oxidoreductase (deaminating) (EC 1.4.3.5), encoded by KUI_RS06630.
- H2O + NAD + D-Erythrose4-phosphate => NADH + 2 H+ + 4-Phosphoerythronate in the cytosol. D-erythrose 4-phosphate:NAD+ oxidoreductase (EC 1.2.1.72), encoded by KUI_RS06675.
- H2O + O2 + Pyridoxamine phosphate => NH3 + Pyridoxal phosphate + H2O2 in the cytosol. Pyridoxamine-5'-phosphate:oxygen oxidoreductase (deaminating) (EC 1.4.3.5), encoded by KUI_RS06630.
- NAD + 4-(Phosphonooxy)-threonine <=> NADH + H+ + 2-Amino-3-oxo-4-phosphonooxybutyrate in the cytosol. NAD-dependent threonine 4-phosphate dehydrogenase (EC 1.1.1.262), encoded by KUI_RS06615.
- H2O + 4-(Phosphonooxy)-threonine => Phosphate + 4-Hydroxy-L-threonine in the cytosol. O-Phospho-4-hydroxy-L-threonine phospho-lyase (adding water) (EC 4.2.3.1), encoded by KUI_RS03555.
- 2-Oxoglutarate + 4-(Phosphonooxy)-threonine <=> L-Glutamate + 2-Oxo-3-hydroxy-4-phosphobutanoate in the cytosol. O-Phospho-4-hydroxy-L-threonine:2-oxoglutarate aminotransferase (EC 2.6.1.52), encoded by KUI_RS02760.
- L-Glutamine + Glyceraldehyde3-phosphate + D-Ribulose5-phosphate => 3 H2O + Phosphate + Pyridoxal phosphate + L-Glutamate + H+ in the cytosol. Pyridoxal 5-phosphate synthase, no gene assigned.